One subsystem of 39778.224 (emmamglass/PATHGENN), a genome-scale metabolic model of Veillonella dispar: 7 reactions and 8 genes.
The model file names no subsystems; reactions are grouped by the subsystem or pathway that their identifiers have in BiGG, VMH, KEGG or MetaCyc, so a group may be only a fragment of its pathway.
The model names genes by KEGG entries, such as vdn:NCTC11831_00324. These are probably homologs, not this organism's own genes.

1. 1-Deoxy-D-Xylulose-5-Phosphate Synthase, EC 2.2.1.7
   Pyruvate + H+ + Glyceraldehyde3-phosphate => 1-deoxy-D-xylulose5-phosphate + CO2  (cytosol)
   Genes: vdn:NCTC11831_00324

2. Hydroxymethylpyrimidine Kinase (Phosphorylating), EC 2.7.1.49
   Toxopyrimidine + ATP <=> ADP + H+ + 4-Amino-5-phosphomethyl-2-methylpyrimidine  (cytosol)
   Genes: vdn:NCTC11831_00304

3. Hydroxymethylpyrimidine Phosphokinase, EC 2.7.4.7
   4-Amino-5-phosphomethyl-2-methylpyrimidine + ATP <=> 4-Amino-2-methyl-5-diphosphomethylpyrimidine + ADP  (cytosol)
   Genes: vdn:NCTC11831_00304

4. Hydroxyethylthiazole Kinase, EC 2.7.1.50
   4-Methyl-5--2-hydroxyethyl-thiazole + ATP <=> 4-Methyl-5--2-phosphoethyl-thiazole + ADP + H+  (cytosol)
   Genes: vdn:NCTC11831_00305

5. Rxnqt-4191.D, EC 3.1.3.-, 3.1.3.100, 3.1.3.2
   Thiamine phosphate + H2O => Thiamin + Phosphate + H+  (cytosol)
   Genes: vdn:NCTC11831_01091 or llm:llmg_1854 or psuu:Psuf_007680

6. Thiamin Diphosphate Phosphohydrolase, EC 3.6.1.15
   TPP + H2O <=> Phosphate + H+ + Thiamine phosphate  (cytosol)
   Genes: vdn:NCTC11831_01091 or psuu:Psuf_007680

7. ATP:thiamin-phosphate phosphotransferase, EC 2.7.4.16
   ATP + Thiamine phosphate => ADP + TPP  (cytosol)
   Genes: beba:BWI17_18865 or vdn:NCTC11831_00854

Genes: vdn:NCTC11831_01091, llm:llmg_1854, psuu:Psuf_007680, beba:BWI17_18865, vdn:NCTC11831_00854, vdn:NCTC11831_00324, vdn:NCTC11831_00304, vdn:NCTC11831_00305

Subsystem: Thiamine metabolism